glycine cleavage in an organism or community that the file does not name
Subsystem of Mada106 (Talon-Jost/SynCom), a genome-scale metabolic model of an organism or community that the file does not name. It holds 10 reactions and 8 genes.

1. pyruvate:NAD+ 2-oxidoreductase (CoA-acetylating) (rxn00154_c0), EC 1.2.4.1
   Pyruvate + NAD + CoA → CO2 + NADH + Acetyl-CoA  (cytosol)
   Genes: gnl_DSMZ_unitig_0_quiver_consensus_2817601_2816621 or gnl_DSMZ_unitig_0_quiver_consensus_1308890_1307505 or gnl_DSMZ_unitig_0_quiver_consensus_1313710_1312358 or gnl_DSMZ_unitig_0_quiver_consensus_2073599_2072214 or gnl_DSMZ_unitig_0_quiver_consensus_2342887_2341502

2. glycine synthase (rxn00908_c0), EC 1.4.4.2
   NAD + Glycine + Tetrahydrofolate → CO2 + NH3 + NADH + 5-10-Methylenetetrahydrofolate  (cytosol)
   Genes: gnl_DSMZ_unitig_0_quiver_consensus_1539071_1541938 or gnl_DSMZ_unitig_0_quiver_consensus_1313710_1312358 or gnl_DSMZ_unitig_0_quiver_consensus_1315846_1316910 or gnl_DSMZ_unitig_0_quiver_consensus_2073599_2072214 or gnl_DSMZ_unitig_0_quiver_consensus_2342887_2341502

3. Dihydrolipoamide:NAD+ oxidoreductase (rxn01241_c0), EC 1.8.1.4, 1.6.4.3
   NAD + Dihydrolipoamide ⇌ H+ + NADH + Lipoamide  (cytosol)
   Genes: gnl_DSMZ_unitig_0_quiver_consensus_1313710_1312358 or gnl_DSMZ_unitig_0_quiver_consensus_2073599_2072214 or gnl_DSMZ_unitig_0_quiver_consensus_2342887_2341502

4. 2-oxoadipate dehydrogenase complex (rxn01418_c0), EC 1.2.4.2
   H+ + NAD + CoA + 2-Oxoadipate → CO2 + NADH + Glutaryl-CoA  (cytosol)
   Genes: gnl_DSMZ_unitig_0_quiver_consensus_804937_802310 or gnl_DSMZ_unitig_0_quiver_consensus_1313710_1312358 or gnl_DSMZ_unitig_0_quiver_consensus_2073599_2072214 or gnl_DSMZ_unitig_0_quiver_consensus_2342887_2341502

5. S-Aminomethyldihydrolipoylprotein:(6S)-tetrahydrofolate aminomethyltransferase (ammonia-forming) (rxn01652_c0), EC 2.1.2.10
   H2O + 5-10-Methenyltetrahydrofolate ⇌ H+ + 5-Formyltetrahydrofolate  (cytosol)
   Genes: gnl_DSMZ_unitig_0_quiver_consensus_1315846_1316910

6. 2-Oxoglutarate dehydrogenase complex (rxn08094_c0), EC 1.2.4.2
   NAD + 2-Oxoglutarate + CoA → CO2 + NADH + Succinyl-CoA  (cytosol)
   Genes: gnl_DSMZ_unitig_0_quiver_consensus_804937_802310 or gnl_DSMZ_unitig_0_quiver_consensus_1313710_1312358 or gnl_DSMZ_unitig_0_quiver_consensus_2073599_2072214 or gnl_DSMZ_unitig_0_quiver_consensus_2342887_2341502

7. enzyme N6-(dihydrolipoyl)lysine:NAD+ oxidoreductase (rxn15694_c0), EC 1.8.1.4, 1.6.4.3
   NAD + Dihydrolipoamide-E ⇌ H+ + NADH + Enzyme N6-(lipoyl)lysine  (cytosol)
   Genes: gnl_DSMZ_unitig_0_quiver_consensus_1313710_1312358 or gnl_DSMZ_unitig_0_quiver_consensus_2073599_2072214 or gnl_DSMZ_unitig_0_quiver_consensus_2342887_2341502

8. glycine:lipoylprotein oxidoreductase (decarboxylating and acceptor-aminomethylating) (rxn06377_c0), EC 1.4.4.2
   H+ + Glycine + Lipoylprotein ⇌ CO2 + S-Aminomethyldihydrolipoylprotein  (cytosol)
   Genes: gnl_DSMZ_unitig_0_quiver_consensus_1539071_1541938

9. S-aminomethyldihydrolipoylprotein:(6S)-tetrahydrofolate aminomethyltransferase (ammonia-forming) (rxn06600_c0), EC 2.1.2.10
   Tetrahydrofolate + S-Aminomethyldihydrolipoylprotein → NH3 + 5-10-Methylenetetrahydrofolate + Dihydrolipolprotein  (cytosol)
   Genes: gnl_DSMZ_unitig_0_quiver_consensus_1315846_1316910

10. dihydrolipoylprotein:NAD+ oxidoreductase (rxn06493_c0), EC 1.8.1.4, 1.6.4.3
   NAD + Dihydrolipolprotein ⇌ H+ + NADH + Lipoylprotein  (cytosol)
   Genes: gnl_DSMZ_unitig_0_quiver_consensus_1313710_1312358 or gnl_DSMZ_unitig_0_quiver_consensus_2073599_2072214 or gnl_DSMZ_unitig_0_quiver_consensus_2342887_2341502

Genes: gnl_DSMZ_unitig_0_quiver_consensus_2817601_2816621, gnl_DSMZ_unitig_0_quiver_consensus_1308890_1307505, gnl_DSMZ_unitig_0_quiver_consensus_1313710_1312358, gnl_DSMZ_unitig_0_quiver_consensus_2073599_2072214, gnl_DSMZ_unitig_0_quiver_consensus_2342887_2341502, gnl_DSMZ_unitig_0_quiver_consensus_1539071_1541938, gnl_DSMZ_unitig_0_quiver_consensus_1315846_1316910, gnl_DSMZ_unitig_0_quiver_consensus_804937_802310